Nitrogen metabolism in Bacillus cereus B4264
Subsystem of AGORA2 Bacillus cereus B4264, a genome-scale metabolic model of Bacillus cereus B4264, version 2.01. It holds 3 reactions and 3 genes.

- H2O + NAD+ + Ammonium <-> 2 H+ + Hydroxylamine + NADH in the cytosol. NADH:hydroxylamine oxidoreductase, encoded by WP_041184037.1 or BCB4264_RS16990.
- NADH + 2 Nitric oxide + 2 O2 -> H+ + NAD+ + 2 Nitrate in the cytosol. nitric oxide dioxygenase (EC 1.14.12.17), encoded by 405532.5.1387_87.peg. MetaNetX MNXR3849.
- NADPH + 2 Nitric oxide + 2 O2 -> H+ + NADP+ + 2 Nitrate in the cytosol. nitric oxide dioxygenase (EC 1.14.12.17), encoded by 405532.5.1387_87.peg. MetaNetX MNXR3850.